Pathway: Biosynthesis of secondary metabolites - Shewanella japonica (part 3 of 3)
KEGG pathway sja01110
Organism: Shewanella japonica (Prokaryotes > Bacteria > other Gammaproteobacteria > Shewanella)
The steps and any description are KEGG's general ones. This genome's genes are matched to them by orthology.

Further reactions:
Phosphatidylserine <=> Phosphatidylethanolamine. Phosphatidylserine <=> Phosphatidylethanolamine + CO2 (R02055, EC 4.1.1.65). Catalysed by phosphatidylserine decarboxylase: SJ2017_3577.
Phosphatidate <=> CDP-diacylglycerol. CTP + Phosphatidate <=> Diphosphate + CDP-diacylglycerol (R01799, EC 2.7.7.41). Catalysed by phosphatidate cytidylyltransferase: SJ2017_1406.
Phosphatidate <=> 1-Acyl-sn-glycerol 3-phosphate. Phosphatidate + CoA <=> 1-Acyl-sn-glycerol 3-phosphate + Acyl-CoA (R02241, EC 2.3.1.51). Catalysed by 1-acyl-sn-glycerol-3-phosphate acyltransferase: SJ2017_0662.
1,2-Diacyl-sn-glycerol <=> Phosphatidate. ATP + 1,2-Diacyl-sn-glycerol <=> ADP + Phosphatidate (R02240, EC 2.7.1.107). Catalysed by diacylglycerol kinase (ATP): SJ2017_1736.
Phosphatidylcholine <=> (9Z,12Z,15Z)-Octadecatrienoic acid. Phosphatidylcholine + H2O <=> 1-Acyl-sn-glycero-3-phosphocholine + (9Z,12Z,15Z)-Octadecatrienoic acid (R07859, EC 3.1.1.4). Catalysed by phospholipase A1/A2: SJ2017_3411.
Phosphatidylcholine <=> (9Z,12Z,15Z)-Octadecatrienoic acid. Phosphatidylcholine + H2O <=> 2-Acyl-sn-glycero-3-phosphocholine + (9Z,12Z,15Z)-Octadecatrienoic acid (R07860, EC 3.1.1.32). Catalysed by phospholipase A1/A2: SJ2017_3411.
ADP <=> ATP. ATP + NDP <=> ADP + Nucleoside triphosphate (R00331, EC 2.7.4.6). Catalysed by nucleoside-diphosphate kinase: SJ2017_2577.
L-Glutamate 5-semialdehyde <=> L-Glutamyl 5-phosphate. L-Glutamate 5-semialdehyde + Orthophosphate + NADP+ <=> L-Glutamyl 5-phosphate + NADPH + H+ (R03313, EC 1.2.1.41). Catalysed by glutamate-5-semialdehyde dehydrogenase: SJ2017_1149, SJ2017_3182.
N-Acetyl-L-glutamate 5-semialdehyde <=> N-Acetyl-L-glutamate 5-phosphate. N-Acetyl-L-glutamate 5-semialdehyde + Orthophosphate + NADP+ <=> N-Acetyl-L-glutamate 5-phosphate + NADPH + H+ (R03443, EC 1.2.1.38). Catalysed by N-acetyl-gamma-glutamyl-phosphate reductase: SJ2017_3952.
S-Adenosylmethioninamine + Putrescine <=> Spermidine. S-Adenosylmethioninamine + Putrescine <=> 5'-Methylthioadenosine + Spermidine (R01920, EC 2.5.1.16). Catalysed by spermidine synthase: SJ2017_0753, SJ2017_2404.
sn-Glycerol 3-phosphate <=> Glycerone phosphate. sn-Glycerol 3-phosphate + NAD+ <=> Glycerone phosphate + NADH + H+ (R00842, EC 1.1.1.94). Catalysed by glycerol-3-phosphate dehydrogenase (NAD(P)+): SJ2017_4146.
sn-Glycerol 3-phosphate <=> Glycerone phosphate. sn-Glycerol 3-phosphate + NADP+ <=> Glycerone phosphate + NADPH + H+ (R00844, EC 1.1.1.94). Catalysed by glycerol-3-phosphate dehydrogenase (NAD(P)+): SJ2017_4146.
sn-Glycerol 3-phosphate <=> 1-Acyl-sn-glycerol 3-phosphate. sn-Glycerol 3-phosphate + Acyl-CoA <=> 1-Acyl-sn-glycerol 3-phosphate + CoA (R00851, EC 2.3.1.15). Catalysed by glycerol-3-phosphate O-acyltransferase: SJ2017_0198.
sn-Glycerol 3-phosphate <=> 1-Acyl-sn-glycerol 3-phosphate. Acyl phosphate + sn-Glycerol 3-phosphate <=> 1-Acyl-sn-glycerol 3-phosphate + Orthophosphate (R12241, EC 2.3.1.275). Catalysed by acyl phosphate:glycerol-3-phosphate acyltransferase: SJ2017_1186.
D-Ribulose 5-phosphate <=> D-Xylulose 5-phosphate (R01529, EC 5.1.3.1). Catalysed by ribulose-phosphate 3-epimerase: SJ2017_3935.
2-Polyprenyl-6-methoxyphenol <=> 2-Polyprenyl-6-methoxy-1,4-benzoquinone. 2-Polyprenyl-6-methoxyphenol + Oxygen <=> 2-Polyprenyl-6-methoxy-1,4-benzoquinone + H2O (R08773, EC 1.14.13.-). Catalysed by 2-octaprenyl-6-methoxyphenol hydroxylase: SJ2017_0795.
2-Polyprenyl-6-methoxy-1,4-benzoquinone <=> 2-Polyprenyl-3-methyl-6-methoxy-1,4-benzoquinone. 2-Polyprenyl-6-methoxy-1,4-benzoquinone + S-Adenosyl-L-methionine <=> 2-Polyprenyl-3-methyl-6-methoxy-1,4-benzoquinone + S-Adenosyl-L-homocysteine (R08774). Catalysed by demethylmenaquinone methyltransferase / 2-methoxy-6-polyprenyl-1,4-benzoquinol methylase: SJ2017_3736.
2-Polyprenyl-3-methyl-6-methoxy-1,4-benzoquinone <=> 2-Polyprenyl-3-methyl-5-hydroxy-6-methoxy-1,4-benzoquinone. 2-Polyprenyl-3-methyl-6-methoxy-1,4-benzoquinone + Reduced acceptor + Oxygen <=> 2-Polyprenyl-3-methyl-5-hydroxy-6-methoxy-1,4-benzoquinone + Acceptor + H2O (R08775, EC 1.14.13.-). Catalysed by 3-demethoxyubiquinol 3-hydroxylase: SJ2017_1019.
D-Fructose 1,6-bisphosphate <=> Glycerone phosphate + D-Glyceraldehyde 3-phosphate (R01068, EC 4.1.2.13). Catalysed by fructose-bisphosphate aldolase, class II: SJ2017_3375.
D-Glyceraldehyde 3-phosphate <=> Glycerone phosphate (R01015, EC 5.3.1.1). Catalysed by triosephosphate isomerase (TIM): SJ2017_3166.
D-Glyceraldehyde 3-phosphate <=> 3-Phospho-D-glyceroyl phosphate. D-Glyceraldehyde 3-phosphate + Orthophosphate + NAD+ <=> 3-Phospho-D-glyceroyl phosphate + NADH + H+ (R01061, EC 1.2.1.12). Catalysed by glyceraldehyde 3-phosphate dehydrogenase (phosphorylating): SJ2017_2040, SJ2017_2042.
D-Glyceraldehyde 3-phosphate + D-Fructose 6-phosphate <=> D-Erythrose 4-phosphate + D-Xylulose 5-phosphate. D-Fructose 6-phosphate + D-Glyceraldehyde 3-phosphate <=> D-Erythrose 4-phosphate + D-Xylulose 5-phosphate (R01067, EC 2.2.1.1). Catalysed by transketolase: SJ2017_3378.
D-Glyceraldehyde 3-phosphate + Sedoheptulose 7-phosphate <=> D-Xylulose 5-phosphate + D-Ribose 5-phosphate. Sedoheptulose 7-phosphate + D-Glyceraldehyde 3-phosphate <=> D-Ribose 5-phosphate + D-Xylulose 5-phosphate (R01641, EC 2.2.1.1). Catalysed by transketolase: SJ2017_3378.
D-Ribose 5-phosphate <=> 5-Phospho-alpha-D-ribose 1-diphosphate. ATP + D-Ribose 5-phosphate <=> AMP + 5-Phospho-alpha-D-ribose 1-diphosphate (R01049, EC 2.7.6.1). Catalysed by ribose-phosphate pyrophosphokinase: SJ2017_1043.
D-Ribose 5-phosphate <=> D-Ribulose 5-phosphate (R01056, EC 5.3.1.6). Catalysed by ribose 5-phosphate isomerase A: SJ2017_3279.
D-Glyceraldehyde 3-phosphate + Sedoheptulose 7-phosphate <=> D-Erythrose 4-phosphate + D-Fructose 6-phosphate. Sedoheptulose 7-phosphate + D-Glyceraldehyde 3-phosphate <=> D-Erythrose 4-phosphate + D-Fructose 6-phosphate (R08575, EC 2.2.1.2). Catalysed by transaldolase: SJ2017_1264.
D-Fructose 6-phosphate <=> D-Fructose 1,6-bisphosphate. D-Fructose 1,6-bisphosphate + H2O <=> D-Fructose 6-phosphate + Orthophosphate (R00762, EC 3.1.3.11). Catalysed by fructose-1,6-bisphosphatase I: SJ2017_0702.
2-Oxoadipate <=> Glutaryl-CoA. 2-Oxoadipate + CoA + NAD+ <=> Glutaryl-CoA + CO2 + NADH + H+ (R01933, EC 1.2.1.-). Catalysed by dihydrolipoyl dehydrogenase: SJ2017_0416; 2-oxoglutarate dehydrogenase E2 component (dihydrolipoamide succinyltransferase): SJ2017_2431.
Indole <=> L-Tryptophan. L-Serine + Indole <=> L-Tryptophan + H2O (R00674, EC 4.2.1.20). Catalysed by tryptophan synthase alpha chain: SJ2017_2718; tryptophan synthase beta chain: SJ2017_2717.
S-Adenosyl-L-methionine <=> S-Adenosylmethioninamine. S-Adenosyl-L-methionine + H+ <=> S-Adenosylmethioninamine + CO2 (R00178, EC 4.1.1.50). Catalysed by S-adenosylmethionine decarboxylase: SJ2017_2402.
L-Arginine <=> Agmatine. L-Arginine <=> Agmatine + CO2 (R00566, EC 4.1.1.19). Catalysed by arginine decarboxylase: SJ2017_2403.
Agmatine <=> Putrescine. Agmatine + H2O <=> Putrescine + Urea (R01157, EC 3.5.3.11). Catalysed by agmatinase: SJ2017_2401.
Prephenate <=> 3-(4-Hydroxyphenyl)pyruvate. Prephenate + NAD+ <=> 3-(4-Hydroxyphenyl)pyruvate + CO2 + NADH + H+ (R01728, EC 1.3.1.12). Catalysed by chorismate mutase / prephenate dehydrogenase: SJ2017_1249.
Isocitrate <=> 2-Oxoglutarate. Isocitrate + NAD+ <=> 2-Oxoglutarate + CO2 + NADH + H+ (R00709, EC 1.1.1.41). Catalysed by isocitrate dehydrogenase (NAD+): SJ2017_2883.
Isocitrate <=> Oxalosuccinate. Isocitrate + NADP+ <=> Oxalosuccinate + NADPH + H+ (R01899, EC 1.1.1.42). Catalysed by isocitrate dehydrogenase: SJ2017_1769.
Oxalosuccinate <=> 2-Oxoglutarate. Oxalosuccinate <=> 2-Oxoglutarate + CO2 (R00268, EC 1.1.1.42). Catalysed by isocitrate dehydrogenase: SJ2017_1769.
(S)-Malate <=> Fumarate. (S)-Malate <=> Fumarate + H2O (R01082, EC 4.2.1.2). Catalysed by fumarate hydratase, class I: SJ2017_2154.
D-Glucose 1-phosphate <=> alpha-D-Glucose 6-phosphate (R00959, EC 5.4.2.2). Catalysed by phosphoglucomutase: SJ2017_1989.
alpha-D-Glucose 6-phosphate <=> beta-D-Glucose 6-phosphate (R02739, EC 5.1.3.15, 5.3.1.9). Catalysed by glucose-6-phosphate 1-epimerase: SJ2017_2329; glucose-6-phosphate isomerase: SJ2017_1263.
beta-D-Glucose 6-phosphate <=> D-Glucono-1,5-lactone 6-phosphate. beta-D-Glucose 6-phosphate + NADP+ <=> D-Glucono-1,5-lactone 6-phosphate + NADPH + H+ (R02736, EC 1.1.1.363, 1.1.1.49). Catalysed by glucose-6-phosphate 1-dehydrogenase: SJ2017_1967.
D-Glucono-1,5-lactone 6-phosphate <=> 6-Phospho-D-gluconate. D-Glucono-1,5-lactone 6-phosphate + H2O <=> 6-Phospho-D-gluconate (R02035, EC 3.1.1.31). Catalysed by 6-phosphogluconolactonase: SJ2017_1968.
6-Phospho-D-gluconate <=> D-Ribulose 5-phosphate. 6-Phospho-D-gluconate + NADP+ <=> D-Ribulose 5-phosphate + CO2 + NADPH + H+ (R01528, EC 1.1.1.44). Catalysed by 6-phosphogluconate dehydrogenase: SJ2017_2821.
6-Phospho-D-gluconate <=> D-Ribulose 5-phosphate. 6-Phospho-D-gluconate + NAD+ <=> D-Ribulose 5-phosphate + CO2 + NADH + H+ (R10221, EC 1.1.1.343). Catalysed by 6-phosphogluconate dehydrogenase: SJ2017_2821.
beta-D-Glucose 6-phosphate <=> D-Glucono-1,5-lactone 6-phosphate. beta-D-Glucose 6-phosphate + NAD+ <=> D-Glucono-1,5-lactone 6-phosphate + NADH + H+ (R10907, EC 1.1.1.363). Catalysed by glucose-6-phosphate 1-dehydrogenase: SJ2017_1967.
alpha-D-Glucose 6-phosphate <=> beta-D-Fructose 6-phosphate (R02740, EC 5.3.1.9). Catalysed by glucose-6-phosphate isomerase: SJ2017_1263.
alpha-D-Glucose 6-phosphate <=> D-Fructose 6-phosphate (R13199, EC 5.3.1.9). Catalysed by glucose-6-phosphate isomerase: SJ2017_1263.
D-Glucose 1-phosphate <=> D-Glucose 6-phosphate (R08639, EC 5.4.2.2). Catalysed by phosphoglucomutase: SJ2017_1989.
D-Glucono-1,5-lactone <=> D-Gluconic acid. D-Glucono-1,5-lactone + H2O <=> D-Gluconic acid (R01519, EC 3.1.1.17). Catalysed by gluconolactonase: SJ2017_1906, SJ2017_2020.
D-Gluconic acid <=> 6-Phospho-D-gluconate. ATP + D-Gluconic acid <=> ADP + 6-Phospho-D-gluconate (R01737, EC 2.7.1.12). Catalysed by gluconokinase: SJ2017_0246.
D-Glucose 6-phosphate <=> D-Fructose 6-phosphate (R00771, EC 5.3.1.9). Catalysed by glucose-6-phosphate isomerase: SJ2017_1263.
1D-myo-Inositol 3-phosphate <=> myo-Inositol. 1D-myo-Inositol 3-phosphate + H2O <=> myo-Inositol + Orthophosphate (R01187, EC 3.1.3.25). Catalysed by myo-inositol-1(or 4)-monophosphatase: SJ2017_2588.
Starch <=> D-Glucose 1-phosphate. Starch + Orthophosphate <=> Amylose + D-Glucose 1-phosphate (R02111, EC 2.4.1.1). Catalysed by glycogen phosphorylase: SJ2017_2158; 4-alpha-glucanotransferase: SJ2017_2161; pullulanase: SJ2017_3068.
L-Homoserine <=> O-Succinyl-L-homoserine. Succinyl-CoA + L-Homoserine <=> CoA + O-Succinyl-L-homoserine (R01777, EC 2.3.1.46). Catalysed by homoserine O-succinyltransferase/O-acetyltransferase: SJ2017_1478.
O-Succinyl-L-homoserine <=> Succinate + L-Cystathionine. O-Succinyl-L-homoserine + L-Cysteine <=> L-Cystathionine + Succinate (R03260, EC 2.5.1.48). Catalysed by cystathionine gamma-synthase: SJ2017_0634.
Succinate <=> Succinyl-CoA. ATP + Succinate + CoA <=> ADP + Orthophosphate + Succinyl-CoA (R00405, EC 6.2.1.5). Catalysed by succinyl-CoA synthetase alpha subunit: SJ2017_2429; succinyl-CoA synthetase beta subunit: SJ2017_2430.
Succinate <=> Fumarate. Quinone + Succinate <=> Hydroquinone + Fumarate (R02164, EC 1.3.5.1). Catalysed by succinate dehydrogenase flavoprotein subunit: SJ2017_3769; succinate dehydrogenase flavoprotein subunit: SJ2017_2434; succinate dehydrogenase iron-sulfur subunit: SJ2017_2433; succinate dehydrogenase cytochrome b subunit: SJ2017_2436; succinate dehydrogenase membrane anchor subunit: SJ2017_2435; succinate dehydrogenase iron-sulfur subunit: SJ2017_3768; succinate dehydrogenase subunit C: SJ2017_3770.
Succinate <=> Fumarate. Succinate + 2 Ferricytochrome c <=> Fumarate + 2 Ferrocytochrome c (R13137, EC 1.3.2.4). Catalysed by fumarate reductase (cytochrome): SJ2017_0503.
L-Threonine <=> Glycine. L-Threonine <=> Glycine + Acetaldehyde (R00751, EC 4.1.2.48). Catalysed by threonine aldolase: SJ2017_2904.
L-Threonine <=> 2-Oxobutanoate. L-Threonine <=> 2-Oxobutanoate + Ammonia (R00996, EC 4.3.1.19). Catalysed by threonine dehydratase: SJ2017_3810.
Penicillin <=> 6-Aminopenicillanate. Penicillin + H2O <=> Carboxylate + 6-Aminopenicillanate (R02170, EC 3.5.1.11). Catalysed by penicillin G amidase: SJ2017_0964.
Fe-coproporphyrin III <=> Coproporphyrin III. Fe-coproporphyrin III + 2 H+ <=> Coproporphyrin III + Fe2+ (R11329, EC 4.99.1.9). Catalysed by protoporphyrin/coproporphyrin ferrochelatase: SJ2017_1323.
Aminofructose 6-phosphate <=> Iminoerythrose 4-phosphate. Aminofructose 6-phosphate + D-Ribose 5-phosphate <=> Iminoerythrose 4-phosphate + Sedoheptulose 7-phosphate (R06590, EC 2.2.1.1). Catalysed by transketolase: SJ2017_3378.
AMP <=> ADP. ATP + AMP <=> 2 ADP (R00127, EC 2.7.4.3). Catalysed by adenylate kinase: SJ2017_2553.
IMP <=> 1-(5'-Phosphoribosyl)-5-formamido-4-imidazolecarboxamide. IMP + H2O <=> 1-(5'-Phosphoribosyl)-5-formamido-4-imidazolecarboxamide (R01127, EC 3.5.4.10). Catalysed by phosphoribosylaminoimidazolecarboxamide formyltransferase / IMP cyclohydrolase: SJ2017_3715.
IMP <=> Xanthosine 5'-phosphate. IMP + NAD+ + H2O <=> Xanthosine 5'-phosphate + NADH + H+ (R01130, EC 1.1.1.205). Catalysed by IMP dehydrogenase: SJ2017_3019.
Xanthosine 5'-phosphate <=> Xanthine. Xanthosine 5'-phosphate + Diphosphate <=> Xanthine + 5-Phospho-alpha-D-ribose 1-diphosphate (R02142, EC 2.4.2.8). Catalysed by hypoxanthine phosphoribosyltransferase: SJ2017_3469.
Xanthosine 5'-phosphate <=> Xanthosine. Xanthosine 5'-phosphate + H2O <=> Xanthosine + Orthophosphate (R02719, EC 3.1.3.5). Catalysed by 5'-nucleotidase: SJ2017_3037; 5'-nucleotidase: SJ2017_2509; 5'/3'-nucleotidase: SJ2017_3102; 5'-nucleotidase / UDP-sugar diphosphatase: SJ2017_2349, SJ2017_2351.
Xanthosine <=> Xanthine. Xanthosine + Orthophosphate <=> Xanthine + alpha-D-Ribose 1-phosphate (R02297, EC 2.4.2.1). Catalysed by purine-nucleoside phosphorylase: SJ2017_3148, SJ2017_4171; purine/pyrimidine-nucleoside phosphorylase: SJ2017_0252.
L-Asparagine <=> L-Aspartate. L-Asparagine + H2O <=> L-Aspartate + Ammonia (R00485, EC 3.5.1.1). Catalysed by L-asparaginase: SJ2017_2141; L-asparaginase / beta-aspartyl-peptidase: SJ2017_2649.
Sulfate <=> Adenylyl sulfate. ATP + Sulfate <=> Diphosphate + Adenylyl sulfate (R00529, EC 2.7.7.4). Catalysed by sulfate adenylyltransferase subunit 1: SJ2017_3408; sulfate adenylyltransferase subunit 2: SJ2017_3409.
L-Asparagine <=> L-Aspartate. ATP + L-Aspartate + L-Glutamine + H2O <=> AMP + Diphosphate + L-Asparagine + L-Glutamate (R00578, EC 6.3.5.4). Catalysed by asparagine synthase (glutamine-hydrolysing): SJ2017_2511.
N-Acetylornithine <=> L-Ornithine. N-Acetylornithine + H2O <=> Acetate + L-Ornithine (R00669, EC 3.5.1.16). Catalysed by acetylornithine deacetylase: SJ2017_3953.
Ethanol <=> Acetaldehyde. Ethanol + NAD+ <=> Acetaldehyde + NADH + H+ (R00754, EC 1.1.1.1). Catalysed by S-(hydroxymethyl)glutathione dehydrogenase / alcohol dehydrogenase: SJ2017_4194; acetaldehyde dehydrogenase / alcohol dehydrogenase: SJ2017_1975; alcohol dehydrogenase: SJ2017_2900.
5-Phosphoribosylamine <=> 5-Phospho-alpha-D-ribose 1-diphosphate. 5-Phosphoribosylamine + Diphosphate + L-Glutamate <=> L-Glutamine + 5-Phospho-alpha-D-ribose 1-diphosphate + H2O (R01072, EC 2.4.2.14). Catalysed by amidophosphoribosyltransferase: SJ2017_2751.
L-Leucine <=> 4-Methyl-2-oxopentanoate. L-Leucine + H2O + NAD+ <=> 4-Methyl-2-oxopentanoate + Ammonia + NADH + H+ (R01088, EC 1.4.1.9). Catalysed by leucine dehydrogenase: SJ2017_2287.
L-Leucine <=> 4-Methyl-2-oxopentanoate. L-Leucine + 2-Oxoglutarate <=> 4-Methyl-2-oxopentanoate + L-Glutamate (R01090, EC 2.6.1.42). Catalysed by branched-chain amino acid aminotransferase: SJ2017_3812, SJ2017_3825.
Butanoyl-CoA <=> Crotonoyl-CoA. Butanoyl-CoA + NAD+ <=> Crotonoyl-CoA + NADH + H+ (R01171, EC 1.3.1.44). Catalysed by enoyl-[acyl-carrier protein] reductase / trans-2-enoyl-CoA reductase (NAD+): SJ2017_1585.
alpha-D-Glucose <=> beta-D-Glucose (R01602, EC 5.1.3.3). Catalysed by aldose 1-epimerase: SJ2017_0499.
Apo-[acyl-carrier protein] <=> Acyl-carrier protein. CoA + Apo-[acyl-carrier protein] <=> Adenosine 3',5'-bisphosphate + Acyl-carrier protein (R01625, EC 2.7.8.7). Catalysed by holo-[acyl-carrier protein] synthase: SJ2017_1239.
(S)-3-Hydroxybutanoyl-CoA <=> Acetoacetyl-CoA. (S)-3-Hydroxybutanoyl-CoA + NAD+ <=> Acetoacetyl-CoA + NADH + H+ (R01975, EC 1.1.1.35). Catalysed by 3-hydroxyacyl-CoA dehydrogenase / enoyl-CoA hydratase / 3-hydroxybutyryl-CoA epimerase: SJ2017_2774; 3-hydroxyacyl-CoA dehydrogenase / enoyl-CoA hydratase / 3-hydroxybutyryl-CoA epimerase / enoyl-CoA isomerase: SJ2017_0013.
N-Acetylornithine <=> N-Acetyl-L-glutamate 5-semialdehyde. N-Acetylornithine + 2-Oxoglutarate <=> N-Acetyl-L-glutamate 5-semialdehyde + L-Glutamate (R02283, EC 2.6.1.11). Catalysed by acetylornithine/N-succinyldiaminopimelate aminotransferase: SJ2017_3555.
Prunasin <=> Mandelonitrile. Prunasin + H2O <=> Mandelonitrile + D-Glucose (R02558, EC 3.2.1.21). Catalysed by beta-glucosidase: SJ2017_1445; beta-glucosidase: SJ2017_1455.
Prunasin <=> Amygdalin. Prunasin + D-Glucose <=> Amygdalin + H2O (R02985, EC 3.2.1.21). Catalysed by beta-glucosidase: SJ2017_1445; beta-glucosidase: SJ2017_1455.
(S)-3-Hydroxybutanoyl-CoA <=> Crotonoyl-CoA. (S)-3-Hydroxybutanoyl-CoA <=> Crotonoyl-CoA + H2O (R03026, EC 4.2.1.17). Catalysed by 3-hydroxyacyl-CoA dehydrogenase / enoyl-CoA hydratase / 3-hydroxybutyryl-CoA epimerase: SJ2017_2774; 3-hydroxyacyl-CoA dehydrogenase / enoyl-CoA hydratase / 3-hydroxybutyryl-CoA epimerase / enoyl-CoA isomerase: SJ2017_0013.
Links (S)-2-Methylbutanoyl-CoA and CoA. (S)-2-Methylbutanoyl-CoA + Enzyme N6-(dihydrolipoyl)lysine <=> CoA + [Dihydrolipoyllysine-residue (2-methylpropanoyl)transferase] S-(2-methylbutanoyl)dihydrolipoyllysine (R03174, EC 2.3.1.168). Catalysed by 2-oxoisovalerate dehydrogenase E2 component (dihydrolipoyl transacylase): SJ2017_2038.
5-Phosphoribosylamine <=> 5'-Phosphoribosylglycinamide. ATP + 5-Phosphoribosylamine + Glycine <=> ADP + Orthophosphate + 5'-Phosphoribosylglycinamide (R04144, EC 6.3.4.13). Catalysed by phosphoribosylamine---glycine ligase: SJ2017_3716.
5'-Phosphoribosylglycinamide <=> 5'-Phosphoribosyl-N-formylglycinamide. 10-Formyltetrahydrofolate + 5'-Phosphoribosylglycinamide <=> Tetrahydrofolate + 5'-Phosphoribosyl-N-formylglycinamide (R04325, EC 2.1.2.2). Catalysed by phosphoribosylglycinamide formyltransferase 1: SJ2017_1657.
5'-Phosphoribosyl-N-formylglycinamide <=> 2-(Formamido)-N1-(5'-phosphoribosyl)acetamidine. ATP + 5'-Phosphoribosyl-N-formylglycinamide + L-Glutamine + H2O <=> ADP + Orthophosphate + 2-(Formamido)-N1-(5'-phosphoribosyl)acetamidine + L-Glutamate (R04463, EC 6.3.5.3). Catalysed by phosphoribosylformylglycinamidine synthase: SJ2017_3015.
2-(Formamido)-N1-(5'-phosphoribosyl)acetamidine <=> Aminoimidazole ribotide. ATP + 2-(Formamido)-N1-(5'-phosphoribosyl)acetamidine <=> ADP + Orthophosphate + Aminoimidazole ribotide (R04208, EC 6.3.3.1). Catalysed by phosphoribosylformylglycinamidine cyclo-ligase: SJ2017_1658.
Aminoimidazole ribotide <=> 5-Carboxyamino-1-(5-phospho-D-ribosyl)imidazole. ATP + Aminoimidazole ribotide + HCO3- <=> ADP + Orthophosphate + 5-Carboxyamino-1-(5-phospho-D-ribosyl)imidazole (R07404, EC 6.3.4.18). Catalysed by 5-(carboxyamino)imidazole ribonucleotide synthase: SJ2017_3078.
5-Carboxyamino-1-(5-phospho-D-ribosyl)imidazole <=> 1-(5-Phospho-D-ribosyl)-5-amino-4-imidazolecarboxylate (R07405, EC 5.4.99.18). Catalysed by 5-(carboxyamino)imidazole ribonucleotide mutase: SJ2017_3077.
1-(5-Phospho-D-ribosyl)-5-amino-4-imidazolecarboxylate <=> 1-(5'-Phosphoribosyl)-5-amino-4-(N-succinocarboxamide)-imidazole. ATP + 1-(5-Phospho-D-ribosyl)-5-amino-4-imidazolecarboxylate + L-Aspartate <=> ADP + Orthophosphate + 1-(5'-Phosphoribosyl)-5-amino-4-(N-succinocarboxamide)-imidazole (R04591, EC 6.3.2.6). Catalysed by phosphoribosylaminoimidazole-succinocarboxamide synthase: SJ2017_0482.
1-(5'-Phosphoribosyl)-5-amino-4-(N-succinocarboxamide)-imidazole <=> 1-(5'-Phosphoribosyl)-5-amino-4-imidazolecarboxamide. 1-(5'-Phosphoribosyl)-5-amino-4-(N-succinocarboxamide)-imidazole <=> Fumarate + 1-(5'-Phosphoribosyl)-5-amino-4-imidazolecarboxamide (R04559, EC 4.3.2.2). Catalysed by adenylosuccinate lyase: SJ2017_1764.
1-(5'-Phosphoribosyl)-5-amino-4-imidazolecarboxamide <=> 1-(5'-Phosphoribosyl)-5-formamido-4-imidazolecarboxamide. 10-Formyltetrahydrofolate + 1-(5'-Phosphoribosyl)-5-amino-4-imidazolecarboxamide <=> Tetrahydrofolate + 1-(5'-Phosphoribosyl)-5-formamido-4-imidazolecarboxamide (R04560, EC 2.1.2.3). Catalysed by phosphoribosylaminoimidazolecarboxamide formyltransferase / IMP cyclohydrolase: SJ2017_3715.
5'-Phosphoribosylglycinamide <=> 5'-Phosphoribosyl-N-formylglycinamide. Formate + ATP + 5'-Phosphoribosylglycinamide <=> ADP + Orthophosphate + 5'-Phosphoribosyl-N-formylglycinamide (R06974, EC 6.3.1.21). Catalysed by phosphoribosylglycinamide formyltransferase 2: SJ2017_1114.
(2S,3S)-3-Hydroxy-2-methylbutanoyl-CoA <=> 2-Methylacetoacetyl-CoA. (2S,3S)-3-Hydroxy-2-methylbutanoyl-CoA + NAD+ <=> 2-Methylacetoacetyl-CoA + NADH + H+ (R04203, EC 1.1.1.35). Catalysed by 3-hydroxyacyl-CoA dehydrogenase / enoyl-CoA hydratase / 3-hydroxybutyryl-CoA epimerase: SJ2017_2774; 3-hydroxyacyl-CoA dehydrogenase / enoyl-CoA hydratase / 3-hydroxybutyryl-CoA epimerase / enoyl-CoA isomerase: SJ2017_0013.
(2S,3S)-3-Hydroxy-2-methylbutanoyl-CoA <=> 2-Methylbut-2-enoyl-CoA. (2S,3S)-3-Hydroxy-2-methylbutanoyl-CoA <=> 2-Methylbut-2-enoyl-CoA + H2O (R04204, EC 4.2.1.17). Catalysed by 3-hydroxyacyl-CoA dehydrogenase / enoyl-CoA hydratase / 3-hydroxybutyryl-CoA epimerase: SJ2017_2774; 3-hydroxyacyl-CoA dehydrogenase / enoyl-CoA hydratase / 3-hydroxybutyryl-CoA epimerase / enoyl-CoA isomerase: SJ2017_0013.
2-Octaprenyl-6-methoxy-1,4-benzoquinone <=> 2-Octaprenyl-3-methyl-6-methoxy-1,4-benzoquinone. 2-Octaprenyl-6-methoxy-1,4-benzoquinone + S-Adenosyl-L-methionine <=> 2-Octaprenyl-3-methyl-6-methoxy-1,4-benzoquinone + S-Adenosyl-L-homocysteine (R04990). Catalysed by demethylmenaquinone methyltransferase / 2-methoxy-6-polyprenyl-1,4-benzoquinol methylase: SJ2017_3736.
2-Octaprenyl-3-methyl-5-hydroxy-6-methoxy-1,4-benzoquinone <=> Ubiquinone-8. 2-Octaprenyl-3-methyl-5-hydroxy-6-methoxy-1,4-benzoquinone + S-Adenosyl-L-methionine <=> Ubiquinone-8 + S-Adenosyl-L-homocysteine (R05614, EC 2.1.1.64). Catalysed by 2-polyprenyl-6-hydroxyphenyl methylase / 3-demethylubiquinone-9 3-methyltransferase: SJ2017_2127.
UDP-glucose <=> D-Glucose 1-phosphate. UTP + D-Glucose 1-phosphate <=> Diphosphate + UDP-glucose (R00289, EC 2.7.7.9). Catalysed by UTP--glucose-1-phosphate uridylyltransferase: SJ2017_1349, SJ2017_2375.
D-Fructose <=> D-Fructose 6-phosphate. ATP + D-Fructose <=> ADP + D-Fructose 6-phosphate (R00760, EC 2.7.1.4). Catalysed by fructokinase: SJ2017_1462.
Sucrose <=> D-Fructose. Sucrose + H2O <=> D-Fructose + D-Glucose (R00801, EC 3.2.1.20). Catalysed by alpha-glucosidase: SJ2017_2215, SJ2017_2224.
(S)-3-Methyl-2-oxopentanoic acid + Enzyme N6-(lipoyl)lysine <=> [Dihydrolipoyllysine-residue (2-methylpropanoyl)transferase] S-(2-methylbutanoyl)dihydrolipoyllysine + CO2 (R04225, EC 1.2.4.4). Catalysed by 2-oxoisovalerate dehydrogenase E1 component subunit alpha: SJ2017_2036; 2-oxoisovalerate dehydrogenase E1 component subunit beta: SJ2017_2037.
Enzyme N6-(dihydrolipoyl)lysine + NAD+ <=> Enzyme N6-(lipoyl)lysine + NADH + H+ (R07618, EC 1.8.1.4). Catalysed by dihydrolipoyl dehydrogenase: SJ2017_0416.

Other genes on the map:
SJ2017_0052: thiosulfate sulfurtransferase [K02439; EC 2.8.1.1]
SJ2017_1749: Phosphate acyltransferase [K03621; EC 2.3.1.274]
SJ2017_3136: hypothetical protein [K24843]

Modules complete in this genome:
Valine/isoleucine biosynthesis, pyruvate => valine / 2-oxobutanoate => isoleucine (M00019)
Cysteine biosynthesis, serine => cysteine (M00021)
Shikimate pathway, phosphoenolpyruvate + erythrose-4P => chorismate (M00022)
Tryptophan biosynthesis, chorismate => tryptophan (M00023)
Phenylalanine biosynthesis, chorismate => phenylpyruvate => phenylalanine (M00024)
Riboflavin biosynthesis, plants and bacteria, GTP => riboflavin/FMN/FAD (M00125)
Histidine biosynthesis, PRPP => histidine (M00026)
Glyoxylate cycle (M00012)
Menaquinone biosynthesis, chorismate (+ polyprenyl-PP) => menaquinol (M00116)
Ubiquinone biosynthesis, prokaryotes, chorismate (+ polyprenyl-PP) => ubiquinol (M00117)
Threonine biosynthesis, aspartate => homoserine => threonine (M00018)
Heme biosynthesis, plants and bacteria, glutamate => heme (M00121)
Leucine biosynthesis, 2-oxoisovalerate => 2-oxoisocaproate (M00432)
dTDP-L-Rha biosynthesis, Glc-1P => dTDP-L-Rha (M00793)
Ubiquinone biosynthesis, O2-independent, prokaryotes, chorismate (+ polyprenyl-PP) => ubiquinol (M00989)

Related pathways:
Glycolysis / Gluconeogenesis; Citrate cycle (TCA cycle); Pentose phosphate pathway; Ascorbate and aldarate metabolism; Ubiquinone and other terpenoid-quinone biosynthesis; Arginine biosynthesis; Purine metabolism; Alanine, aspartate and glutamate metabolism; Glycine, serine and threonine metabolism; Monobactam biosynthesis; Cysteine and methionine metabolism; Valine, leucine and isoleucine degradation; Valine, leucine and isoleucine biosynthesis; Lysine biosynthesis; Carbapenem biosynthesis; Histidine metabolism; Tryptophan metabolism; Phenylalanine, tyrosine and tryptophan biosynthesis; Novobiocin biosynthesis; Cyanoamino acid metabolism; Starch and sucrose metabolism; Streptomycin biosynthesis; Polyketide sugar unit biosynthesis; Acarbose and validamycin biosynthesis; Glycerophospholipid metabolism; alpha-Linolenic acid metabolism; Glyoxylate and dicarboxylate metabolism; Butanoate metabolism; Riboflavin metabolism; Pantothenate and CoA biosynthesis; Porphyrin metabolism; Terpenoid backbone biosynthesis; Biosynthesis of various plant secondary metabolites
